Path2Models BMID000000141810: Vitamin B6 metabolism
Organism: Vesicomyosocius okutanii subsp. Calyptogena okutanii (strain HA)
15 reactions and 12 genes.
The model assigns no subsystems; reactions are grouped by the KEGG pathway of their KEGG reaction, so a group may be only a fragment of its pathway. Arrows are two-way because the pipeline did not curate directions.

1. Pyridoxamine-5'-phosphate:oxygen oxidoreductase (deaminating), EC 1.4.3.5
   H2O + pyridoxamine 5'-phosphate(1-) + dioxygen <-> NH4(+) + pyridoxal 5'-phosphate + hydrogen peroxide  (intracellular)
   Genes: COSY_0404 or MetaCyc_GHZZ_403_MONOMER
   KEGG R00277

2. Pyridoxamine:oxygen oxidoreductase (deaminating), EC 1.4.3.5
   H2O + dioxygen + pyridoxaminium(1+) <-> NH4(+) + hydrogen peroxide + pyridoxal  (intracellular)
   Genes: COSY_0404
   KEGG R01710

3. Pyridoxine:oxygen oxidoreductase (deaminating), EC 1.1.3.12, 1.4.3.5
   dioxygen + pyridoxine <-> hydrogen peroxide + pyridoxal  (intracellular)
   Genes: COSY_0404
   KEGG R01711

4. Pyridoxine:NADP+ 4-oxidoreductase, EC 1.1.1.65
   H(+) + pyridoxal + NADPH <-> pyridoxine + NADP(+)  (intracellular)
   Genes: COSY_0404
   KEGG R01708

5. ATP:pyridoxine 5'-phosphotransferase, EC 2.7.1.-, 2.7.1.35
   H(+) + pyridoxine 5'-phosphate(2-) + ADP <-> ATP + pyridoxine  (intracellular)
   KEGG R01909

6. ATP:pyridoxal 5'-phosphotransferase, EC 2.7.1.35
   H(+) + pyridoxal 5'-phosphate + ADP <-> ATP + pyridoxal  (intracellular)
   KEGG R00174

7. Pyridoxine 5-phosphate:oxygen oxidoreductase, EC 1.4.3.5
   dioxygen + pyridoxine 5'-phosphate(2-) <-> pyridoxal 5'-phosphate + hydrogen peroxide  (intracellular)
   Genes: COSY_0404 or MetaCyc_GHZZ_403_MONOMER
   KEGG R00278

8. pyridoxine 5'-phosphate synthase, EC 2.6.99.2
   H(+) + 2 H2O + pyridoxine 5'-phosphate(2-) + phosphate <-> 3-ammonio-2-oxopropyl phosphate(1-) + 1-deoxy-D-xylulose 5-phosphate(2-)  (intracellular)
   Genes: COSY_0564 or MetaCyc_GHZZ_563_MONOMER
   KEGG R05838

9. R07406, EC 1.1.1.262
   2 H(+) + (2S)-2-amino-3-oxo-4-(phosphonatooxy)butanoate <-> 3-ammonio-2-oxopropyl phosphate(1-) + CO(2)  (intracellular)
   KEGG R07406

10. ATP:pyridoxal 5'-phosphotransferase, EC 2.7.1.35
   H(+) + pyridoxamine 5'-phosphate(1-) + ADP <-> ATP + pyridoxaminium(1+)  (intracellular)
   KEGG R02493

11. O-Phospho-4-hydroxy-L-threonine phospho-lyase (adding water), EC 4.2.3.1
   H2O + 4-(phosphonooxy)-L-threonine <-> 4-hydroxy-L-threonine + phosphate  (intracellular)
   Genes: COSY_0707
   KEGG R05086

12. NAD-dependent threonine 4-phosphate dehydrogenase, EC 1.1.1.262
   2 H(+) + NADH(2-) + (2S)-2-amino-3-oxo-4-(phosphonatooxy)butanoate <-> 4-(phosphonooxy)-L-threonine + NAD(+)  (intracellular)
   Genes: COSY_0501 or MetaCyc_GHZZ_500_MONOMER
   KEGG R05681

13. 4-phospho-D-erythronate:NAD+ 2-oxidoreductase, EC 1.1.1.290
   H(+) + NADH(2-) + (R)-3-hydroxy-2-oxo-4-(phosphonatoooxy)butanoate <-> 4-O-phosphonato-D-erythronate(3-) + NAD(+)  (intracellular)
   Genes: COSY_0635 or MetaCyc_GHZZ_634_MONOMER
   KEGG R04210

14. D-erythrose 4-phosphate:NAD+ oxidoreductase, EC 1.2.1.72
   H2O + D-erythrose 4-phosphate(2-) + NAD(+) <-> 2 H(+) + NADH(2-) + 4-O-phosphonato-D-erythronate(3-)  (intracellular)
   Genes: MetaCyc_GHZZ_72_MONOMER
   KEGG R01825

15. O-Phospho-4-hydroxy-L-threonine:2-oxoglutarate aminotransferase, EC 2.6.1.52
   2-oxoglutarate + 4-(phosphonooxy)-L-threonine <-> (R)-3-hydroxy-2-oxo-4-(phosphonatoooxy)butanoate + L-glutamate  (intracellular)
   Genes: COSY_0581 or MetaCyc_GHZZ_580_MONOMER
   KEGG R05085

Genes: COSY_0404, MetaCyc_GHZZ_403_MONOMER, COSY_0707, COSY_0501, MetaCyc_GHZZ_500_MONOMER, COSY_0581, MetaCyc_GHZZ_580_MONOMER, COSY_0635, MetaCyc_GHZZ_634_MONOMER, COSY_0564, MetaCyc_GHZZ_563_MONOMER, MetaCyc_GHZZ_72_MONOMER